Methane metabolism in Chlamydia trachomatis
Subsystem of 813.94 (emmamglass/Bacterial_Pathogens_GENRE_Database), a genome-scale metabolic model of Chlamydia trachomatis. It holds 3 reactions and 3 genes.
The model file names no subsystems; reactions are grouped by the subsystem or pathway that their identifiers have in BiGG, VMH, KEGG or MetaCyc, so a group may be only a fragment of its pathway.
The model names genes by KEGG entries, such as ctrd:SOTOND1_00211. These are probably homologs, not this organism's own genes.

reaction | equation | compartment | EC | gene rule | PMID
rxn34257_c: Phosphofructokinase | ATP + D-fructose-6-phosphate <=> ADP + H+ + D-fructose-1,6-bisphosphate | cytosol | 2.7.1.11 | ctrd:SOTOND1_00211 | -
rxn31335_c: Fructose-Bisphosphate Aldolase, Putative | Glycerone-phosphate + Glyceraldehyde3-phosphate <=> D-fructose-1,6-bisphosphate | cytosol | 4.1.2.13 | ctr:CT_215 | -
rxn15964_c: 5,10-methylenetetrahydromethanopterin:glycine hydroxymethyltransferase | H4MPT + L-Serine <=> 5,10-Methylenetetrahydromethanopterin + H2O + Glycine | cytosol | 2.1.2.-, 2.1.2.1 | ctrd:SOTOND1_00458 | -